Glycine, serine and threonine metabolism - Serratia sp. SCBI
KEGG pathway sers00260
Organism: Serratia sp. SCBI (Prokaryotes > Bacteria > Enterobacteria > Serratia)
Projected from a reference pathway through KEGG orthologs, so not all of it need apply to this organism.
Only part of this genome's gene assignments is listed here.
Class: Metabolism > Amino acid metabolism

Serine is derived from 3-phospho-D-glycerate, an intermediate of glycolysis, and glycine is derived from serine. Threonine is an essential amino acid, which animals cannot synthesize. In bacteria and plants, threonine is derived from aspartate.

Threonine biosynthesis, aspartate => homoserine => threonine (module M00018, complete in this genome)
(1) L-Aspartate => 4-Phospho-L-aspartate. ATP + L-Aspartate <=> ADP + 4-Phospho-L-aspartate (R00480, EC 2.7.2.4). Catalysed by aspartate kinase: SERRSCBI_21480; bifunctional aspartokinase / homoserine dehydrogenase 1: thrA (SERRSCBI_03060); bifunctional aspartokinase / homoserine dehydrogenase 2: metL (SERRSCBI_22850).
(2) 4-Phospho-L-aspartate => L-Aspartate 4-semialdehyde. L-Aspartate 4-semialdehyde + Orthophosphate + NADP+ <=> 4-Phospho-L-aspartate + NADPH + H+ (R02291, EC 1.2.1.11). Catalysed by aspartate-semialdehyde dehydrogenase: SERRSCBI_22295.
(3) L-Aspartate 4-semialdehyde <=> L-Homoserine. L-Homoserine + NAD+ <=> L-Aspartate 4-semialdehyde + NADH + H+ (R01773, EC 1.1.1.3). Catalysed by bifunctional aspartokinase / homoserine dehydrogenase 1: thrA; bifunctional aspartokinase / homoserine dehydrogenase 2: metL. Alternatively: L-Homoserine + NADP+ <=> L-Aspartate 4-semialdehyde + NADPH + H+ (R01775, EC 1.1.1.3). Catalysed by bifunctional aspartokinase / homoserine dehydrogenase 1: thrA; bifunctional aspartokinase / homoserine dehydrogenase 2: metL.
(4) L-Homoserine => O-Phospho-L-homoserine. ATP + L-Homoserine <=> ADP + O-Phospho-L-homoserine (R01771, EC 2.7.1.39). Catalysed by homoserine kinase: SERRSCBI_03065; homoserine kinase type II: SERRSCBI_00245.
(5) O-Phospho-L-homoserine => L-Threonine. O-Phospho-L-homoserine + H2O <=> L-Threonine + Orthophosphate (R01466, EC 4.2.3.1). Catalysed by threonine synthase: SERRSCBI_03070.

Serine biosynthesis, glycerate-3P => serine (module M00020, complete in this genome)
(1) 3-Phospho-D-glycerate <=> 3-Phosphonooxypyruvate. 3-Phospho-D-glycerate + NAD+ <=> 3-Phosphonooxypyruvate + NADH + H+ (R01513, EC 1.1.1.95). Catalysed by D-3-phosphoglycerate dehydrogenase / 2-oxoglutarate reductase: SERRSCBI_19620.
(2) 3-Phosphonooxypyruvate <=> O-Phospho-L-serine. O-Phospho-L-serine + 2-Oxoglutarate <=> 3-Phosphonooxypyruvate + L-Glutamate (R04173, EC 2.6.1.52). Catalysed by phosphoserine aminotransferase: SERRSCBI_08125.
(3) O-Phospho-L-serine => L-Serine. O-Phospho-L-serine + H2O <=> L-Serine + Orthophosphate (R00582, EC 3.1.3.3). Catalysed by phosphoserine phosphatase: serB (SERRSCBI_02965).

Betaine biosynthesis, choline => betaine (module M00555, complete in this genome)
(1) Choline => Betaine aldehyde. Choline + Acceptor <=> Betaine aldehyde + Reduced acceptor (R01025, EC 1.1.99.1). Catalysed by choline dehydrogenase: SERRSCBI_07105.
(2) Betaine aldehyde => Betaine. Betaine aldehyde + NAD+ + H2O <=> Betaine + NADH + 2 H+ (R02565, EC 1.2.1.8). Catalysed by betaine-aldehyde dehydrogenase: SERRSCBI_07100. Alternatively: Betaine aldehyde + NADP+ + H2O <=> Betaine + NADPH + 2 H+ (R02566, EC 1.2.1.8). Catalysed by betaine-aldehyde dehydrogenase: SERRSCBI_07100.

Glycine cleavage system (module M00621, complete in this genome)
(1) Glycine + Lipoylprotein <=> [Protein]-S8-aminomethyldihydrolipoyllysine + CO2 (R03425, EC 1.4.4.2). Catalysed by glycine cleavage system P protein (glycine dehydrogenase): SERRSCBI_19575.
(2) [Protein]-S8-aminomethyldihydrolipoyllysine + Tetrahydrofolate <=> Dihydrolipoylprotein + 5,10-Methylenetetrahydrofolate + Ammonia (R04125, EC 2.1.2.10). Catalysed by glycine cleavage system T protein (aminomethyltransferase): gcvT (SERRSCBI_19585).
(3) Dihydrolipoylprotein => Lipoylprotein. Dihydrolipoylprotein + NAD+ <=> Lipoylprotein + NADH + H+ (R03815, EC 1.8.1.4). Catalysed by dihydrolipoyl dehydrogenase: SERRSCBI_20005, SERRSCBI_22800.
(4) From the substrate of step 2: Glycine + Tetrahydrofolate => Ammonia + 5,10-Methylenetetrahydrofolate. Glycine + Tetrahydrofolate + NAD+ <=> 5,10-Methylenetetrahydrofolate + Ammonia + CO2 + NADH + H+ (R01221, EC 1.4.1.27). Catalysed by glycine cleavage system P protein (glycine dehydrogenase): SERRSCBI_19575; dihydrolipoyl dehydrogenase: SERRSCBI_20005, SERRSCBI_22800; glycine cleavage system T protein (aminomethyltransferase): gcvT; glycine cleavage system H protein: SERRSCBI_19580.

Cysteine biosynthesis, homocysteine + serine => cysteine (module M00338, complete in this genome)
(1) L-Serine + L-Homocysteine => L-Cystathionine. L-Serine + L-Homocysteine <=> L-Cystathionine + H2O (R01290, EC 4.2.1.22). Catalysed by cystathionine beta-synthase: SERRSCBI_07675.
(2) L-Cystathionine <=> L-Cysteine. L-Cystathionine + H2O <=> L-Cysteine + Ammonia + 2-Oxobutanoate (R01001, EC 4.4.1.1). Catalysed by cystathionine gamma-lyase: SERRSCBI_07670.

Further reactions
* L-Aspartate 4-semialdehyde => L-2,4-Diaminobutanoate. L-Glutamate + L-Aspartate 4-semialdehyde <=> 2-Oxoglutarate + L-2,4-Diaminobutanoate (R06977, EC 2.6.1.76). Catalysed by diaminobutyrate-2-oxoglutarate transaminase: SERRSCBI_11390.
* Glycine <=> L-Serine. 5,10-Methylenetetrahydrofolate + Glycine + H2O <=> Tetrahydrofolate + L-Serine (R00945, EC 2.1.2.1). Catalysed by glycine hydroxymethyltransferase: glyA (SERRSCBI_18205).
* L-Serine => Pyruvate. L-Serine <=> Pyruvate + Ammonia (R00220, EC 4.3.1.17, 4.3.1.19). Catalysed by L-serine dehydratase: SERRSCBI_07745, SERRSCBI_13315; threonine dehydratase: SERRSCBI_00190, SERRSCBI_22715.
* L-2,4-Diaminobutanoate => 1,3-Diaminopropane. L-2,4-Diaminobutanoate <=> 1,3-Diaminopropane + CO2 (R07650, EC 4.1.1.86). Catalysed by L-2,4-diaminobutyrate decarboxylase: SERRSCBI_11385.
* L-Threonine <=> Glycine. L-Threonine <=> Glycine + Acetaldehyde (R00751, EC 4.1.2.48). Catalysed by threonine aldolase: SERRSCBI_07980.
* Glycine <=> L-2-Amino-3-oxobutanoic acid. Acetyl-CoA + Glycine <=> CoA + L-2-Amino-3-oxobutanoic acid (R00371, EC 2.3.1.29). Catalysed by glycine C-acetyltransferase: SERRSCBI_23045.
* Glycine => 5-Aminolevulinate. Succinyl-CoA + Glycine <=> 5-Aminolevulinate + CoA + CO2 (R00830, EC 2.3.1.37). Catalysed by 5-aminolevulinate synthase: SERRSCBI_08555.
* Glycine <=> L-Allothreonine. L-Allothreonine <=> Glycine + Acetaldehyde (R06171, EC 4.1.2.48). Catalysed by threonine aldolase: SERRSCBI_07980.
* L-Allothreonine => L-2-Amino-3-oxobutanoic acid. L-Allothreonine + NADP+ <=> L-2-Amino-3-oxobutanoic acid + NADPH + H+ (R10851, EC 1.1.1.381). Catalysed by 3-hydroxy acid dehydrogenase / malonic semialdehyde reductase: SERRSCBI_10890.
* L-Threonine => 2-Oxobutanoate. L-Threonine <=> 2-Oxobutanoate + Ammonia (R00996, EC 4.3.1.19). Catalysed by threonine dehydratase: SERRSCBI_00190, SERRSCBI_22715.
* L-Threonine => L-2-Amino-3-oxobutanoic acid. L-Threonine + NAD+ <=> L-2-Amino-3-oxobutanoic acid + NADH + H+ (R01465, EC 1.1.1.103). Catalysed by threonine 3-dehydrogenase: tdh (SERRSCBI_23040).
* L-Serine <=> D-Serine (R00589, EC 5.1.1.10). Catalysed by amino-acid racemase: SERRSCBI_17120.
* D-Serine <=> Pyruvate. D-Serine <=> Pyruvate + Ammonia (R00221, EC 4.3.1.18). Catalysed by D-serine dehydratase: SERRSCBI_11780.
* L-Serine => L-Cysteine. L-Serine + Hydrogen sulfide <=> L-Cysteine + H2O (R00891, EC 4.2.1.22). Catalysed by cystathionine beta-synthase: SERRSCBI_07675.
* L-Serine => Phosphatidylserine. CDP-diacylglycerol + L-Serine <=> CMP + Phosphatidylserine (R01800, EC 2.7.8.8). Catalysed by CDP-diacylglycerol---serine O-phosphatidyltransferase: pssA (SERRSCBI_18735).
* L-Serine => L-Tryptophan. L-Serine + Indoleglycerol phosphate <=> L-Tryptophan + D-Glyceraldehyde 3-phosphate + H2O (R02722, EC 4.2.1.20). Catalysed by tryptophan synthase alpha chain: SERRSCBI_12590; tryptophan synthase beta chain: SERRSCBI_12585.
* D-Glycerate <=> Hydroxypyruvate. D-Glycerate + NAD+ <=> Hydroxypyruvate + NADH + H+ (R01388, EC 1.1.1.81). Catalysed by glyoxylate/hydroxypyruvate/2-ketogluconate reductase: SERRSCBI_00265; glyoxylate/hydroxypyruvate reductase: SERRSCBI_09115.
* D-Glycerate <=> Hydroxypyruvate. D-Glycerate + NADP+ <=> Hydroxypyruvate + NADPH + H+ (R01392, EC 1.1.1.79, 1.1.1.81). Catalysed by glyoxylate/hydroxypyruvate/2-ketogluconate reductase: SERRSCBI_00265; glyoxylate/hydroxypyruvate reductase: SERRSCBI_09115.
* D-Glycerate => 2-Phospho-D-glycerate. D-Glycerate + ATP <=> 2-Phospho-D-glycerate + ADP (R08572, EC 2.7.1.165). Catalysed by glycerate 2-kinase: SERRSCBI_05115.
* 2-Phospho-D-glycerate <=> 3-Phospho-D-glycerate (R01518, EC 5.4.2.11, 5.4.2.12). Catalysed by 2,3-bisphosphoglycerate-dependent phosphoglycerate mutase: gpmA (SERRSCBI_05940); 2,3-bisphosphoglycerate-independent phosphoglycerate mutase: SERRSCBI_23025; 2,3-bisphosphoglycerate-dependent phosphoglycerate mutase: SERRSCBI_03035.

Modules complete in this genome
* Serine biosynthesis, glycerate-3P => serine (M00020)
* Cysteine biosynthesis, homocysteine + serine => cysteine (M00338)
* Threonine biosynthesis, aspartate => homoserine => threonine (M00018)
* Betaine biosynthesis, choline => betaine (M00555)
* Glycine cleavage system (M00621)
